Cardiolipin Biosynthesis CL(i-15:0/i-21:0/i-21:0/22:0) (PW617518)

Organism: Bos taurus
Category: Metabolic
Propagated by homology from PW510292

Description
Cardiolipin (CL) is an important component of the inner mitochondrial membrane where it constitutes about 20% of the total lipid composition. It is essential for the optimal function of numerous enzymes that are involved in mitochondrial energy metabolism (Wikipedia). Cardiolipin biosynthesis occurs mainly in the mitochondria, but there also exists an alternative synthesis route for CDP-diacylglycerol that takes place in the endoplasmic reticulum. This second route may supplement this pathway. All membrane-localized enzymes are coloured dark green in the image. First, dihydroxyacetone phosphate (or glycerone phosphate) from glycolysis is used by the cytosolic enzyme glycerol-3-phosphate dehydrogenase [NAD(+)] to synthesize sn-glycerol 3-phosphate. Second, the mitochondrial outer membrane enzyme glycerol-3-phosphate acyltransferase esterifies an acyl-group to the sn-1 position of sn-glycerol 3-phosphate to form 1-acyl-sn-glycerol 3-phosphate (lysophosphatidic acid or LPA). Third, the enzyme 1-acyl-sn-glycerol-3-phosphate acyltransferase converts LPA into phosphatidic acid (PA or 1,2-diacyl-sn-glycerol 3-phosphate) by esterifying an acyl-group to the sn-2 position of the glycerol backbone. PA is then transferred to the inner mitochondrial membrane to continue cardiolipin synthesis. Fourth, magnesium-dependent phosphatidate cytidylyltransferase catalyzes the conversion of PA into CDP-diacylglycerol. Fifth, CDP-diacylglycerol--glycerol-3-phosphate 3-phosphatidyltransferase synthesizes phosphatidylglycerophosphate (PGP). Sixth, phosphatidylglycerophosphatase and protein-tyrosine phosphatase dephosphorylates PGP to form phosphatidylglycerol (PG). Last, cardiolipin synthase catalyzes the synthesis of cardiolipin by transferring a phosphatidyl group from a second CDP-diacylglycerol to PG. It requires a divalent metal cation cofactor.

Reactions among these elements
1. Dihydroxyacetone phosphate + NADH => Glycerol 3-phosphate + NAD; catalysed by Glycerol-3-phosphate dehydrogenase [NAD(+)], cytoplasmic (GPD1)
2. Isopentadecanoyl-CoA + Glycerol 3-phosphate => Coenzyme A + LysoPA(i-15:0/0:0); catalysed by Glycerol-3-phosphate acyltransferase

Proteins
Glycerol-3-phosphate dehydrogenase [NAD(+)], cytoplasmic (GPD1, Q5EA88); Glycerol-3-phosphate dehydrogenase [NAD(+)], cytoplasmic (GPD1, Q2HJE6); Phosphatidate cytidylyltransferase 2 (CDS2, A0JNC1); CDP-diacylglycerol--glycerol-3-phosphate 3-phosphatidyltransferase, mitochondrial (PGS1, Q2KJ28); Glycerol-3-phosphate acyltransferase; 1-Acyl-sn-glycerol-3-phosphate acyltransferase epsilon; Phosphatidylglycerophosphatase and protein-tyrosine phosphatase 1; Cardiolipin synthase

Genes in the diagram
GPAM, AGPAT4, PTPMT1, CRLS1

Metabolites
CDP-DG(i-15:0/i-21:0); Coenzyme A; Cytidine monophosphate; Cytidine triphosphate; Dihydroxyacetone phosphate; Glycerol 3-phosphate; Hydrogen Ion; Isoheneicosanoyl-CoA; Isopentadecanoyl-CoA; LysoPA(i-15:0/0:0); NAD; NADH; PG(16:0/16:0); Phosphate; Pyrophosphate; Water